One subsystem of Flavobacterium_sp__A33_bc77__testmultiplegenomes_RAST_fbamodel_SEED_model (TheMEMOLab/SalmonMicrobialGenomeAtlas_SMGA), a genome-scale metabolic model of Flavobacterium sp.: 17 reactions and 27 genes.
The model file names no subsystems; reactions are grouped by the subsystem or pathway that their identifiers have in BiGG, VMH, KEGG or MetaCyc, so a group may be only a fragment of its pathway.

1. ATP oxaloacetate carboxy lyase transphosphorylatingphosphoenolpyruvate forming, EC 4.1.1.49
   ATP + Oxaloacetate -> ADP + CO2 + Phosphoenolpyruvate  (cytosol_0)
   Genes: Flavobacterium_sp._A33_bc77__testmultiplegenomes.RAST.CDS.2908

2. ATP pyruvate 2 O phosphotransferase, EC 2.7.1.40
   ADP + Phosphoenolpyruvate + H+ -> ATP + Pyruvate  (cytosol_0)
   Genes: Flavobacterium_sp._A33_bc77__testmultiplegenomes.RAST.CDS.2347

3. pyruvate thiamin diphosphate acetaldehydetransferase decarboxylating, EC 1.2.4.1, 2.2.1.6, 4.1.1.1
   Pyruvate + TPP + H+ -> CO2 + 2-Hydroxyethyl-ThPP  (cytosol_0)
   Genes: (Flavobacterium_sp._A33_bc77__testmultiplegenomes.RAST.CDS.662 and Flavobacterium_sp._A33_bc77__testmultiplegenomes.RAST.CDS.663) or (Flavobacterium_sp._A33_bc77__testmultiplegenomes.RAST.CDS.3076 and Flavobacterium_sp._A33_bc77__testmultiplegenomes.RAST.CDS.2998)

4. 2-(alpha-Hydroxyethyl)thiamine diphosphate:lipoamide, EC 1.2.4.1
   Lipoamide + 2-Hydroxyethyl-ThPP -> TPP + S-Acetyldihydrolipoamide  (cytosol_0)
   Genes: Flavobacterium_sp._A33_bc77__testmultiplegenomes.RAST.CDS.3076 and Flavobacterium_sp._A33_bc77__testmultiplegenomes.RAST.CDS.2998

5. acetyl-CoA:enzyme N6-(dihydrolipoyl)lysine S-acetyltransferase, EC 2.3.1.12
   CoA + S-Acetyldihydrolipoamide -> Acetyl-CoA + Dihydrolipoamide  (cytosol_0)
   Genes: Flavobacterium_sp._A33_bc77__testmultiplegenomes.RAST.CDS.3075

6. 2 phospho D glycerate hydro lyase phosphoenolpyruvate forming, EC 4.2.1.11
   2-Phospho-D-glycerate <-> H2O + Phosphoenolpyruvate  (cytosol_0)
   Genes: Flavobacterium_sp._A33_bc77__testmultiplegenomes.RAST.CDS.3181

7. beta-D-Glucose 6-phosphate ketol-isomerase, EC 5.3.1.9
   beta-D-Glucose 6-phosphate <-> D-fructose-6-phosphate  (cytosol_0)
   Genes: Flavobacterium_sp._A33_bc77__testmultiplegenomes.RAST.CDS.2355 or Flavobacterium_sp._A33_bc77__testmultiplegenomes.RAST.CDS.2448

8. 2-Phospho-D-glycerate 2,3-phosphomutase, EC 5.4.2.1, 5.4.2.11, 5.4.2.12
   2-Phospho-D-glycerate <-> 3-Phosphoglycerate  (cytosol_0)
   Genes: Flavobacterium_sp._A33_bc77__testmultiplegenomes.RAST.CDS.1148 or Flavobacterium_sp._A33_bc77__testmultiplegenomes.RAST.CDS.1974

9. ATP:3-phospho-D-glycerate 1-phosphotransferase, EC 2.7.2.3
   ATP + 3-Phosphoglycerate <-> ADP + 1,3-Bisphospho-D-glycerate  (cytosol_0)
   Genes: Flavobacterium_sp._A33_bc77__testmultiplegenomes.RAST.CDS.2588

10. D-Glyceraldehyde-3-phosphate:NAD+ oxidoreductase(phosphorylating), EC 1.2.1.12, 1.2.1.59
   NAD + Phosphate + Glyceraldehyde3-phosphate <-> NADH + H+ + 1,3-Bisphospho-D-glycerate  (cytosol_0)
   Genes: Flavobacterium_sp._A33_bc77__testmultiplegenomes.RAST.CDS.328 or (Flavobacterium_sp._A33_bc77__testmultiplegenomes.RAST.CDS.3393 or Flavobacterium_sp._A33_bc77__testmultiplegenomes.RAST.CDS.3943 or Flavobacterium_sp._A33_bc77__testmultiplegenomes.RAST.CDS.1753)

11. D-Glyceraldehyde-3-phosphate:NADP+ oxidoreductase(phosphorylating), EC 1.2.1.13, 1.2.1.59
   NADPH + H+ + 1,3-Bisphospho-D-glycerate -> NADP + Phosphate + Glyceraldehyde3-phosphate  (cytosol_0)
   Genes: Flavobacterium_sp._A33_bc77__testmultiplegenomes.RAST.CDS.328

12. D glyceraldehyde 3 phosphate aldose ketose isomerase, EC 5.3.1.1
   Glyceraldehyde3-phosphate <-> Glycerone-phosphate  (cytosol_0)
   Genes: Flavobacterium_sp._A33_bc77__testmultiplegenomes.RAST.CDS.1287

13. Ethanol:NAD+ oxidoreductase, EC 1.1.1.1, 1.1.1.71
   NAD + Ethanol <-> NADH + H+ + Acetaldehyde  (cytosol_0)
   Genes: Flavobacterium_sp._A33_bc77__testmultiplegenomes.RAST.CDS.1440 or Flavobacterium_sp._A33_bc77__testmultiplegenomes.RAST.CDS.560

14. Acetaldehyde:NAD+ oxidoreductase, EC 1.2.1.3, 1.2.1.5
   H2O + NAD + Acetaldehyde -> NADH + Acetate + 2 H+  (cytosol_0)
   Genes: Flavobacterium_sp._A33_bc77__testmultiplegenomes.RAST.CDS.1037 or Flavobacterium_sp._A33_bc77__testmultiplegenomes.RAST.CDS.776

15. Acetate:CoA ligase (AMP-forming), EC 6.2.1.1
   ATP + CoA + Acetate -> PPi + AMP + Acetyl-CoA + H+  (cytosol_0)
   Genes: Flavobacterium_sp._A33_bc77__testmultiplegenomes.RAST.CDS.2943 or Flavobacterium_sp._A33_bc77__testmultiplegenomes.RAST.CDS.660 or Flavobacterium_sp._A33_bc77__testmultiplegenomes.RAST.CDS.2944

16. Acetaldehyde:NADP+ oxidoreductase, EC 1.2.1.3, 1.2.1.4, 1.2.1.5
   H2O + NADP + Acetaldehyde -> NADPH + Acetate + 2 H+  (cytosol_0)
   Genes: Flavobacterium_sp._A33_bc77__testmultiplegenomes.RAST.CDS.2417

17. alpha-D-Glucose 1-phosphate 1,6-phosphomutase, EC 5.4.2.2, 5.4.2.5
   Glucose-1-phosphate <-> D-glucose-6-phosphate  (cytosol_0)
   Genes: Flavobacterium_sp._A33_bc77__testmultiplegenomes.RAST.CDS.3459

Subsystem: Glycolysis / Gluconeogenesis